Pathway: Pantothenate and CoA biosynthesis - Streptomyces sp. MOE7
KEGG pathway stro00770
Organism: Streptomyces sp. MOE7 (Prokaryotes > Bacteria > Actinomycetota > Streptomyces)
The steps and any description are KEGG's general ones. This genome's genes are matched to them by orthology.
Class: Metabolism > Metabolism of cofactors and vitamins

Coenzyme A biosynthesis, pantothenate => CoA (module M00120, complete in this genome)
Step 1: Pantothenate => D-4'-Phosphopantothenate. ATP + Pantothenate <=> ADP + D-4'-Phosphopantothenate (R03018, EC 2.7.1.33). Catalysed by type I pantothenate kinase: STRMOE7_17455; type III pantothenate kinase: STRMOE7_22085.
Step 2: D-4'-Phosphopantothenate => (R)-4'-Phosphopantothenoyl-L-cysteine. CTP + D-4'-Phosphopantothenate + L-Cysteine <=> CMP + Diphosphate + (R)-4'-Phosphopantothenoyl-L-cysteine (R04231, EC 6.3.2.5). Catalysed by phosphopantothenoylcysteine decarboxylase / phosphopantothenate---cysteine ligase: STRMOE7_07935.
Step 3: (R)-4'-Phosphopantothenoyl-L-cysteine => Pantetheine 4'-phosphate. (R)-4'-Phosphopantothenoyl-L-cysteine <=> Pantetheine 4'-phosphate + CO2 (R03269, EC 4.1.1.36). Catalysed by phosphopantothenoylcysteine decarboxylase / phosphopantothenate---cysteine ligase: STRMOE7_07935.
Step 4: Pantetheine 4'-phosphate <=> Dephospho-CoA. ATP + Pantetheine 4'-phosphate <=> Diphosphate + Dephospho-CoA (R03035, EC 2.7.7.3). Catalysed by pantetheine-phosphate adenylyltransferase: STRMOE7_27365.
Step 5: Dephospho-CoA => CoA. ATP + Dephospho-CoA <=> ADP + CoA (R00130, EC 2.7.1.24). Catalysed by dephospho-CoA kinase: STRMOE7_10695.

Pantothenate biosynthesis, valine/L-aspartate => pantothenate (module M00119, partly present)
Step 1: L-Valine <=> 3-Methyl-2-oxobutanoic acid. L-Valine + 2-Oxoglutarate <=> 3-Methyl-2-oxobutanoic acid + L-Glutamate (R01214, EC 2.6.1.42). Catalysed by branched-chain amino acid aminotransferase: STRMOE7_08285, STRMOE7_27120.
Step 2: 3-Methyl-2-oxobutanoic acid => 2-Dehydropantoate. 5,10-Methylenetetrahydrofolate + 3-Methyl-2-oxobutanoic acid + H2O <=> Tetrahydrofolate + 2-Dehydropantoate (R01226, EC 2.1.2.11). Catalysed by 3-methyl-2-oxobutanoate hydroxymethyltransferase: STRMOE7_12085.
Step 3: 2-Dehydropantoate <=> (R)-Pantoate. (R)-Pantoate + NADP+ <=> 2-Dehydropantoate + NADPH + H+ (R02472, EC 1.1.1.169). Catalysed by 2-dehydropantoate 2-reductase: STRMOE7_14310.
Step 4: New starting compound: L-Aspartate => beta-Alanine. L-Aspartate <=> beta-Alanine + CO2 (R00489, EC 4.1.1.11). Catalysed by aspartate 1-decarboxylase: STRMOE7_02860.
Step 5: (R)-Pantoate + beta-Alanine => Pantothenate. Reaction R02473. No gene is listed for this step.

Further reactions
* 3-Aminopropanal => beta-Alanine. 3-Aminopropanal + NAD+ + H2O <=> beta-Alanine + NADH + H+ (R00904, EC 1.2.1.3). Catalysed by aldehyde dehydrogenase (NAD+): STRMOE7_09290, STRMOE7_12450, STRMOE7_21880, STRMOE7_24350, STRMOE7_31270.
* CoA + Apo-[acyl-carrier protein] => Acyl-carrier protein + Adenosine 3',5'-bisphosphate. CoA + Apo-[acyl-carrier protein] <=> Adenosine 3',5'-bisphosphate + Acyl-carrier protein (R01625, EC 2.7.8.7, 2.7.8.-). Catalysed by holo-[acyl-carrier protein] synthase: STRMOE7_17440; enterobactin synthetase component D / holo-[acyl-carrier protein] synthase: STRMOE7_29645; 4'-phosphopantetheinyl transferase: STRMOE7_04670.
* Acyl-carrier protein => Pantetheine 4'-phosphate + Apo-[acyl-carrier protein]. Acyl-carrier protein + H2O <=> Pantetheine 4'-phosphate + Apo-[acyl-carrier protein] (R01623, EC 3.1.4.14). Catalysed by [acyl-carrier-protein] phosphodiesterase: STRMOE7_29650.
* Pyruvate => (S)-2-Acetolactate. (S)-2-Acetolactate + CO2 <=> 2 Pyruvate (R00226, EC 2.2.1.6). Catalysed by acetolactate synthase I/II/III large subunit: STRMOE7_00485, STRMOE7_14410, STRMOE7_19170, STRMOE7_27060; acetolactate synthase I/III small subunit: STRMOE7_27065.
* (S)-2-Acetolactate => (R)-2,3-Dihydroxy-3-methylbutanoate. (R)-2,3-Dihydroxy-3-methylbutanoate + NADP+ <=> (S)-2-Acetolactate + NADPH + H+ (R04439, EC 1.1.1.86). Catalysed by ketol-acid reductoisomerase: STRMOE7_27070.
* 5,6-Dihydrouracil => 3-Ureidopropionate. 5,6-Dihydrouracil + H2O <=> 3-Ureidopropionate (R02269, EC 3.5.2.2). Catalysed by dihydropyrimidinase: STRMOE7_30945.
* 3-Ureidopropionate => beta-Alanine. 3-Ureidopropionate + H2O <=> beta-Alanine + CO2 + Ammonia (R00905, EC 3.5.1.6). Catalysed by beta-ureidopropionase: STRMOE7_30930.
* Pantetheine => Pantetheine 4'-phosphate. ATP + Pantetheine <=> ADP + Pantetheine 4'-phosphate (R02971, EC 2.7.1.33). Catalysed by type I pantothenate kinase: STRMOE7_17455; type III pantothenate kinase: STRMOE7_22085.
* N-((R)-Pantothenoyl)-L-cysteine => (R)-4'-Phosphopantothenoyl-L-cysteine. ATP + N-((R)-Pantothenoyl)-L-cysteine <=> ADP + (R)-4'-Phosphopantothenoyl-L-cysteine (R04391, EC 2.7.1.33). Catalysed by type I pantothenate kinase: STRMOE7_17455; type III pantothenate kinase: STRMOE7_22085.

Compounds on the reference map, across all species
CoA; Pyruvate; L-Aspartate; Adenosine 3',5'-bisphosphate; L-Cysteine; beta-Alanine; Uracil; 3-Methyl-2-oxobutanoic acid; L-Valine; Acyl-carrier protein; 5,6-Dihydrouracil; (R)-Pantoate; Spermine; Pantetheine; Pantothenate; Dephospho-CoA; 2-Dehydropantoate; (R)-4-Dehydropantoate; (R)-3,3-Dimethylmalate; Pantetheine 4'-phosphate; 3-Ureidopropionate; D-4'-Phosphopantothenate; Apo-[acyl-carrier protein]; N-((R)-Pantothenoyl)-L-cysteine; (R)-2,3-Dihydroxy-3-methylbutanoate; (R)-4'-Phosphopantothenoyl-L-cysteine; 3-Aminopropanal; Pantothenol; (S)-2-Acetolactate; (R)-4-Phosphopantoate

Modules complete in this genome
* Coenzyme A biosynthesis, pantothenate => CoA (M00120)

Related pathways
* Glycolysis / Gluconeogenesis; Pyrimidine metabolism; Alanine, aspartate and glutamate metabolism; Cysteine and methionine metabolism; Arginine and proline metabolism; beta-Alanine metabolism; Propanoate metabolism
